Nucleotide interconversion in Marvinbryantia formatexigens
Subsystem of Marvinbryantia_formatexigens_I_52_DSM_14469 (opencobra/cobratoolbox), a genome-scale metabolic model of Marvinbryantia formatexigens. It holds 54 reactions and 35 genes.

- 2,3-cyclic UMP(1-) + Water → 3-UMP(2-) + proton in the cytosol. 2,3-Cyclic UMP 3-nucleotidohydrolase, encoded by 478749.5.peg.2947.
- 2,3-Cyclic CMP + Water → 3-cmp + proton in the cytosol. 2,3-Cyclic CMP 3-nucleotidohydrolase, encoded by 478749.5.peg.2947.
- 2,3-Cyclic AMP + Water → 3-AMP(2-) + proton in the cytosol. 2,3-Cyclic AMP 3-nucleotidohydrolase, encoded by 478749.5.peg.2947.
- 2,3-Cyclic GMP + Water → 3-GMP + proton in the cytosol. 2,3-Cyclic GMP 3-nucleotidohydrolase, encoded by 478749.5.peg.2947.
- AMP + ATP ⇌ 2 ADP in the cytosol. Adenylate Kinase (EC 2.7.4.3), encoded by 478749.5.peg.2635.
- AMP + GTP ⇌ ADP + GDP in the cytosol. Adentylate Kinase (GTP) (EC 2.7.4.10, 2.7.4.4), encoded by 478749.5.peg.2635.
- ATP → 3,5-cyclic AMP(1-) + Diphosphate in the cytosol. Adenylate Cyclase (EC 4.6.1.1), encoded by 478749.5.peg.3076.
- L-aspartate(1-) + GTP + IMP → N6-(1,2-Dicarboxyethyl)-AMP + GDP + 2 proton + hydrogenphosphate in the cytosol. Adenylosuccinate Synthase (EC 6.3.4.4), encoded by 478749.5.peg.913.
- Water + adenosine 3,5-bismonophosphate(4-) → AMP + hydrogenphosphate in the cytosol. 3, 5-Bisphosphate Nucleotidase (EC 3.1.3.7, 3.1.3.97), no gene assigned.
- ATP + Cytidine → ADP + CMP + proton in the cytosol. ATPcytidine 5-Phosphotransferase (EC 2.7.1.213, 2.7.1.48), encoded by 478749.5.peg.3954 or 478749.5.peg.497.
- Cytidine + GTP → CMP + GDP + proton in the cytosol. cytidine kinase (GTP) (EC 2.7.1.213, 2.7.1.48), encoded by 478749.5.peg.3954 or 478749.5.peg.497.
- ATP + CMP ⇌ ADP + CDP in the cytosol. Cytidylate Kinase (CMP) (EC 2.7.4.14, 2.7.4.25), encoded by (478749.5.peg.1091 and 478749.5.peg.4023 and 478749.5.peg.4053 and 478749.5.peg.4081) or 478749.5.peg.1468 or 478749.5.peg.1989 or 478749.5.peg.2165 or (478749.5.peg.3037 and 478749.5.peg.3038) or 478749.5.peg.3056 or 478749.5.peg.3205 or 478749.5.peg.4267.
- AMP + CTP ⇌ ADP + CDP in the cytosol. adenylate kinase (CTP), encoded by 478749.5.peg.2635.
- ATP + CDP ⇌ ADP + CTP in the cytosol. Nucleoside-Diphosphate Kinase (ATP:CDP) (EC 2.7.4.6), no gene assigned.
- CTP + Reduced thioredoxin → dCTP + Water + Oxidized thioredoxin in the cytosol. ribonucleoside-triphosphate reductase (CTP) (EC 1.17.4.2), encoded by 478749.5.peg.2981 and 478749.5.peg.2982 and 478749.5.peg.4137.
- AMP + dCTP ⇌ ADP + dCDP in the cytosol. adenylate kinase (dCTP), encoded by 478749.5.peg.2635.
- ATP + dCMP ⇌ ADP + dCDP in the cytosol. Cytidylate Kinase (dCMP) (EC 2.7.4.13, 2.7.4.14, 2.7.4.25), encoded by (478749.5.peg.1091 and 478749.5.peg.4023 and 478749.5.peg.4053 and 478749.5.peg.4081) or 478749.5.peg.1468 or 478749.5.peg.1989 or 478749.5.peg.2165 or (478749.5.peg.3037 and 478749.5.peg.3038) or 478749.5.peg.3056 or 478749.5.peg.3205 or 478749.5.peg.4267.
- ATP + dCDP ⇌ ADP + dCTP in the cytosol. Nucleoside-Diphosphate Kinase (ATP:dCDP) (EC 2.7.4.6), no gene assigned.
- ATP + dGMP ⇌ ADP + dGDP in the cytosol. Deoxyguanylate Kinase (dGMP:ATP) (EC 2.7.4.12, 2.7.4.13, 2.7.4.8), encoded by 478749.5.peg.1298 or 478749.5.peg.610.
- AMP + dGTP ⇌ ADP + dGDP in the cytosol. adenylate kinase (dGTP), encoded by 478749.5.peg.2635.
- ATP + dGDP ⇌ ADP + dGTP in the cytosol. Nucleoside-Diphosphate Kinase (ATP:dGDP) (EC 2.7.4.6), no gene assigned.
- dGTP + Water → Deoxyguanosine + triphosphate(5-) in the cytosol. Nucleoside triphosphate tripolyhydrolase (EC 3.1.5.1), encoded by 478749.5.peg.2459 and 478749.5.peg.671.
- AMP + triphosphate(5-) ⇌ ADP + Diphosphate in the cytosol. adenylate kinase (Inorganic triphosphate) (EC 2.7.4.3), encoded by 478749.5.peg.2635.
- ATP + Deoxyuridine → ADP + dUMP + proton in the cytosol. Deoxyuridine Kinase (ATP:Deoxyuridine) (EC 2.7.1.145, 2.7.1.21), encoded by 478749.5.peg.670.
- dUMP + 5,10-Methylenetetrahydrofolate → 7,8-Dihydrofolate + dTMP in the cytosol. Thymidylate Synthase (EC 2.1.1.45), encoded by 478749.5.peg.1806.
- ATP + dTMP → ADP + dTDP in the cytosol. DTMP Kinase (EC 2.7.4.12, 2.7.4.13, 2.7.4.9), no gene assigned.
- AMP + dTTP ⇌ ADP + dTDP in the cytosol. adenylate kinase (dTTP), encoded by 478749.5.peg.2635.
- ATP + dTDP ⇌ ADP + dTTP in the cytosol. Nucleoside-Diphosphate Kinase (ATP:dTDP) (EC 2.7.4.6), no gene assigned.
- ATP + dUMP ⇌ ADP + dUDP in the cytosol. ATP:dUMP Phosphotransferase, encoded by 478749.5.peg.3727.
- AMP + dUTP ⇌ ADP + dUDP in the cytosol. adenylate kinase (dUTP), encoded by 478749.5.peg.2635.
- ATP + dUDP ⇌ ADP + dUTP in the cytosol. Nucleoside-Diphosphate Kinase (ATP:dUDP) (EC 2.7.4.6), no gene assigned.
- Deoxyuridine + hydrogenphosphate ⇌ 2-Deoxy-D-ribose 1-phosphate + uracil in the cytosol. Deoxyuridine Phosphorylase (EC 2.4.2.1, 2.4.2.2, 2.4.2.3), encoded by 478749.5.peg.2540 or (478749.5.peg.3058 and 478749.5.peg.3061).
- Water + IMP + Nicotinamide adenine dinucleotide → proton + Nicotinamide adenine dinucleotide - reduced + Xanthosine 5-phosphate in the cytosol. IMP Dehydrogenase (EC 1.1.1.205), encoded by 478749.5.peg.363.
- ATP + L-glutamine + Water + Xanthosine 5-phosphate → AMP + L-glutamate(1-) + GMP + 2 proton + Diphosphate in the cytosol. GMP Synthase (EC 6.3.5.2), encoded by 478749.5.peg.1382.
- ATP + GMP ⇌ ADP + GDP in the cytosol. Guanylate Kinase (GMP:ATP) (EC 2.7.4.8), encoded by 478749.5.peg.1298 or 478749.5.peg.610.
- dATP + GMP ⇌ dADP + GDP in the cytosol. guanylate kinase (GMPdATP) (EC 2.7.4.8), encoded by 478749.5.peg.1298 or 478749.5.peg.610.
- AMP + dATP ⇌ ADP + dADP in the cytosol. adenylate kinase (dATP), encoded by 478749.5.peg.2635.
- ATP + dADP ⇌ ADP + dATP in the cytosol. Nucleoside-Diphosphate Kinase (ATP:dADP) (EC 2.7.4.6), no gene assigned.
- ATP + dAMP(2-) ⇌ ADP + dADP in the cytosol. ATP:AMP Phosphotransferase Ec:2.7.4.11, encoded by 478749.5.peg.2635.
- ATP + GDP ⇌ ADP + GTP in the cytosol. Nucleoside-Diphosphate Kinase (ATP:GDP) (EC 2.7.4.6), no gene assigned.
- ATP + UDP ⇌ ADP + UTP in the cytosol. Nucleoside-Diphosphate Kinase (ATP:UDP) (EC 2.7.4.6), no gene assigned.
- ATP + Ammonium + UTP → ADP + CTP + 2 proton + hydrogenphosphate in the cytosol. CTP Synthase (NH3) (EC 6.3.4.2), encoded by 478749.5.peg.789.
- Cytidine + UTP → CMP + proton + UDP in the cytosol. UTPcytidine 5-phosphotransferase, encoded by 478749.5.peg.3954 or 478749.5.peg.497.
- Reduced thioredoxin + UTP → dUTP + Water + Oxidized thioredoxin in the cytosol. ribonucleoside-triphosphate reductase (UTP) (EC 1.17.4.2), encoded by 478749.5.peg.2981 and 478749.5.peg.2982 and 478749.5.peg.4137.
- AMP + UTP ⇌ ADP + UDP in the cytosol. Uridine triphosphate:AMP phosphotransferase, encoded by 478749.5.peg.2635.
- Water + Guanosine 3,5-bis(diphosphate) → GDP + Diphosphate in the cytosol. guanosine-3,5-bis(diphosphate) 3-diphosphatase (EC 3.1.7.2), encoded by 478749.5.peg.3429.
- Adenosine + hydrogenphosphate ⇌ Adenine + alpha-D-Ribose 1-phosphate in the cytosol. Purine-Nucleoside Phosphorylase (Adenosine) (EC 2.4.2.1), encoded by 478749.5.peg.2540 or 478749.5.peg.3061.
- hydrogenphosphate + xanthosine ⇌ alpha-D-Ribose 1-phosphate + Xanthine in the cytosol. Purine-Nucleoside Phosphorylase (Xanthosine) (EC 2.4.2.-, 2.4.2.1), encoded by 478749.5.peg.2540 or 478749.5.peg.3061.
- ATP + Reduced thioredoxin → dATP + Water + Oxidized thioredoxin in the cytosol. ribonucleoside-triphosphate reductase (ATP) (EC 1.17.4.2), encoded by 478749.5.peg.2981 and 478749.5.peg.2982 and 478749.5.peg.4137.
- GTP + Reduced thioredoxin → dGTP + Water + Oxidized thioredoxin in the cytosol. ribonucleoside-triphosphate reductase (GTP) (EC 1.17.4.2), encoded by 478749.5.peg.2981 and 478749.5.peg.2982 and 478749.5.peg.4137.
- ATP + Thymidine → ADP + dTMP + proton in the cytosol. Thymidine Kinase (ATP:Thymidine) (EC 2.7.1.145, 2.7.1.21), encoded by 478749.5.peg.670.
- ATP + UMP ⇌ ADP + UDP in the cytosol. UMP Kinase (EC 2.7.4.14, 2.7.4.22, 2.7.4.4), encoded by 478749.5.peg.3727.
- Cytidine + ITP(3-) → CMP + proton + IDP(3-) in the cytosol. ITPcytidine 5-phosphotransferase, encoded by (478749.5.peg.1091 and 478749.5.peg.4023 and 478749.5.peg.4053 and 478749.5.peg.4081) or 478749.5.peg.1468 or 478749.5.peg.1989 or 478749.5.peg.2165 or (478749.5.peg.3037 and 478749.5.peg.3038) or 478749.5.peg.3056 or 478749.5.peg.3205 or 478749.5.peg.4267.
- ATP + IDP(3-) ⇌ ADP + ITP(3-) in the cytosol. Nucleoside-Diphosphate Kinase (ATP:IDP) (EC 2.7.4.6), no gene assigned.

Genes: 478749.5.peg.2947, 478749.5.peg.2635, 478749.5.peg.3076, 478749.5.peg.913, 478749.5.peg.789, 478749.5.peg.3954, 478749.5.peg.497, 478749.5.peg.1091, 478749.5.peg.4023, 478749.5.peg.4053, 478749.5.peg.4081, 478749.5.peg.1468, 478749.5.peg.1989, 478749.5.peg.2165, 478749.5.peg.3037, 478749.5.peg.3038, 478749.5.peg.3056, 478749.5.peg.3205, 478749.5.peg.4267, 478749.5.peg.1298, 478749.5.peg.610, 478749.5.peg.670, 478749.5.peg.2540, 478749.5.peg.3058, 478749.5.peg.3061, 478749.5.peg.1382, 478749.5.peg.363, 478749.5.peg.2459, 478749.5.peg.671, 478749.5.peg.3429, 478749.5.peg.2981, 478749.5.peg.2982, 478749.5.peg.4137, 478749.5.peg.1806, 478749.5.peg.3727